Entner-Doudoroff pathway II (non-phosphorylative) in an organism or community that the file does not name
Subsystem of output_orthofinder_from_LF82 (PaulineGHG/aucomana), a genome-scale metabolic model of an organism or community that the file does not name. It holds 3 reactions and 5 genes.

reaction | equation | compartment | EC | gene rule | PMID
glycerate kinase 1 | D-glycerate + ATP -> H+ + 2-phospho-D-glycerate + ADP | cytosol | - | (EC042_3414) or (EC042_0557) | -
enolase | 2-phospho-D-glycerate <-> H2O + phosphoenolpyruvate | cytosol | - | EC042_2978 | -
Pyruvate kinase II | H+ + phosphoenolpyruvate + ADP -> pyruvate + ATP | cytosol | - | (EC042_2021) or (EC042_1843) | -